Phylloquinone biosynthesis in an organism or community that the file does not name
Subsystem of Model Exported from COBRA Toolbox (emilpaulitz/PCM), a genome-scale metabolic model of an organism or community that the file does not name. It holds 11 reactions and 2 genes.

1. (1R,6R)-6-hydroxy-2-succinylcyclohexa-2,4-diene-1-carboxylate hydrolyase (2-succinylbenzoate-forming) (R04031), EC 4.2.1.113
   (1R,6R)-6-Hydroxy-2-succinylcyclohexa-2,4-diene-1-carboxylate → H2O, water + 2-Succinylbenzoate  (chloroplast)
   Note: Imported from aragem model, gpr from Uniprot

2. 1,4-dihydroxy-2-naphthoyl-CoA hydrolase (R07262), EC 3.1.2.28
   H2O, water + 1,4-Dihydroxy-2-naphthoyl-CoA ⇌ CoA + 4 H+, proton + 1,4-Dihydroxy-2-naphthoate  (chloroplast)
   Genes: unknown gene

3. 2-succinyl-5-enolpyruvyl-6-hydroxy-3-cyclohexene-1-carboxylate synthase (R08165), EC 2.2.1.9
   alpha-Ketoglutarate, 2-Oxoglutarate + 2 H+, proton + Isochorismate → CO2, carbon dioxide + 2-Succinyl-5-enolpyruvyl-6-hydroxy-3-cyclohexene-1-carboxylate  (chloroplast)
   Note: Imported from aragem model, gpr from Uniprot

4. 2-succinyl-6-hydroxy-2,4-cyclohexadiene-1-carboxylate synthase (R08166), EC 4.2.99.20
   2-Succinyl-5-enolpyruvyl-6-hydroxy-3-cyclohexene-1-carboxylate → Pyruvate + H+, proton + (1R,6R)-6-Hydroxy-2-succinylcyclohexa-2,4-diene-1-carboxylate  (chloroplast)
   Note: Imported from aragem model, gpr from Uniprot

5. O-succinylbenzoate:CoA ligase (AMP-forming) (R04030), EC 6.2.1.26
   Adenosine 5-triphosphate + CoA + 3 H+, proton + 2-Succinylbenzoate → Diphosphate, Pyrophosphate + Adenosine 5-monophosphate + 2-Succinylbenzoyl-CoA  (chloroplast)
   Genes: LOC116249765
   Note: Imported from aragem model, gpr from Uniprot

6. 4-(2-carboxyphenyl)-4-oxobutanoyl-CoA dehydratase (cyclizing) (R07263), EC 4.1.3.36
   2-Succinylbenzoyl-CoA → H2O, water + 1,4-Dihydroxy-2-naphthoyl-CoA  (chloroplast)
   Genes: lcl_NC_045148.1_prot_XP_031500788.1_894
   Note: Evidence and GPR from Uniprot or BRENDA

7. dithiothreitol reductase; mechanism unknown; required forphylloquinone biosynthesis (red_dThThr_h)
   NADPH + H+, proton + Oxidized dithiothreitol → NADP+ + Dithiothreitol  (chloroplast)

8. phylloquinone:oxidized-dithiothreitol oxidoreductase (R03511), EC 1.17.4.4
   Vitamin K1 epoxide + Dithiothreitol → H2O, water + Phylloquinone + Oxidized dithiothreitol  (chloroplast)
   Genes: unknown gene

9. peptidyl-glutamate 4-carboxylase (2-methyl-3-phytyl-1,4-naphthoquinone-epoxidizing) (R05144), EC 4.1.1.90
   O2, oxygen + CO2, carbon dioxide + Phylloquinol + Gla protein precursor → H2O, water + Vitamin K1 epoxide + Gla protein  (chloroplast)
   Genes: unknown gene

10. recycling of Gla protein precursor; mechanism unknown; required for phylloquinone biosynthesis (glaProt_h)
   Gla protein → CO2, carbon dioxide + Gla protein precursor  (chloroplast)

11. R12254
   1,4-Dihydroxy-2-naphthoate ⇌ 2-Carboxy-1,4-naphthoquinone  (chloroplast)
   Genes: unknown gene

Genes: LOC116249765, lcl_NC_045148.1_prot_XP_031500788.1_894